A KEGG organism pathway
Organism: Thermococcus chitonophagus (Prokaryotes > Archaea > Methanobacteriota > Thermococcus)
The steps and any description are KEGG's general ones. This genome's genes are matched to them by orthology.

[Reaction sequence 1 (genes listed for only part of it)]
Step 1: CO2 + D-Ribulose 1,5-bisphosphate <=> 3-Phospho-D-glycerate. D-Ribulose 1,5-bisphosphate + CO2 + H2O <=> 2 3-Phospho-D-glycerate (R00024, EC 4.1.1.39). Catalysed by ribulose-bisphosphate carboxylase large chain: CHITON_0596.
Step 2: 3-Phospho-D-glycerate <=> 3-Phospho-D-glyceroyl phosphate. ATP + 3-Phospho-D-glycerate <=> ADP + 3-Phospho-D-glyceroyl phosphate (R01512, EC 2.7.2.3). Catalysed by phosphoglycerate kinase: CHITON_0907.
Step 3: 3-Phospho-D-glyceroyl phosphate <=> D-Glyceraldehyde 3-phosphate. D-Glyceraldehyde 3-phosphate + Orthophosphate + NAD+ <=> 3-Phospho-D-glyceroyl phosphate + NADH + H+ (R01061, EC 1.2.1.59). Catalysed by glyceraldehyde-3-phosphate dehydrogenase (NAD(P)+) (phosphorylating): CHITON_2116. Alternatively: D-Glyceraldehyde 3-phosphate + Orthophosphate + NADP+ <=> 3-Phospho-D-glyceroyl phosphate + NADPH + H+ (R01063, EC 1.2.1.59). Catalysed by glyceraldehyde-3-phosphate dehydrogenase (NAD(P)+) (phosphorylating): CHITON_2116.
Step 4: D-Glyceraldehyde 3-phosphate <=> Glycerone phosphate (R01015, EC 5.3.1.1). Catalysed by triosephosphate isomerase (TIM): CHITON_0024.
Step 5: D-Glyceraldehyde 3-phosphate + Glycerone phosphate <=> D-Fructose 1,6-bisphosphate. D-Fructose 1,6-bisphosphate <=> Glycerone phosphate + D-Glyceraldehyde 3-phosphate (R01068, EC 4.1.2.13). Catalysed by fructose 1,6-bisphosphate aldolase/phosphatase: CHITON_1246; fructose-bisphosphate aldolase, class I: CHITON_0237.
Step 6: D-Fructose 1,6-bisphosphate <=> D-Fructose 6-phosphate. D-Fructose 1,6-bisphosphate + H2O <=> D-Fructose 6-phosphate + Orthophosphate (R00762, EC 3.1.3.11). Catalysed by fructose 1,6-bisphosphate aldolase/phosphatase: CHITON_1246.
Step 7: D-Fructose 6-phosphate + D-Glyceraldehyde 3-phosphate <=> D-Erythrose 4-phosphate + D-Xylulose 5-phosphate (R01067, EC 2.2.1.1). Catalysed by transketolase: CHITON_1972, CHITON_1973.
Step 8: D-Erythrose 4-phosphate + Glycerone phosphate <=> Sedoheptulose 1,7-bisphosphate. Sedoheptulose 1,7-bisphosphate <=> Glycerone phosphate + D-Erythrose 4-phosphate (R01829, EC 4.1.2.13). Catalysed by fructose-bisphosphate aldolase, class I: CHITON_0237.
Step 9: From the product of step 7: D-Erythrose 4-phosphate + D-Fructose 6-phosphate <=> Sedoheptulose 7-phosphate + D-Glyceraldehyde 3-phosphate. Reaction R08575. No gene is listed for this step.
Step 10: From the product of step 8: Sedoheptulose 1,7-bisphosphate <=> Sedoheptulose 7-phosphate. Reaction R01845. No gene is listed for this step.
Step 11: Sedoheptulose 7-phosphate + D-Glyceraldehyde 3-phosphate <=> D-Ribose 5-phosphate + D-Xylulose 5-phosphate (R01641, EC 2.2.1.1). Catalysed by transketolase: CHITON_1972, CHITON_1973.
Step 12: D-Ribose 5-phosphate <=> D-Ribulose 5-phosphate (R01056, EC 5.3.1.6). Catalysed by ribose 5-phosphate isomerase A: CHITON_1533.
Step 13: From the product of step 11: D-Xylulose 5-phosphate <=> D-Ribulose 5-phosphate. Reaction R01529. No gene is listed for this step.
Step 14: D-Ribulose 5-phosphate <=> D-Ribulose 1,5-bisphosphate. Reaction R01523. No gene is listed for this step.

[Reaction sequence 2 (genes listed for only part of it)]
Step 1: Acetyl-CoA <=> Pyruvate. 2 Reduced ferredoxin + Acetyl-CoA + CO2 + 2 H+ <=> 2 Oxidized ferredoxin + Pyruvate + CoA (R01196, EC 1.2.7.1, 1.2.7.11). Catalysed by pyruvate ferredoxin oxidoreductase alpha subunit: CHITON_0670; pyruvate ferredoxin oxidoreductase beta subunit: CHITON_0671; pyruvate ferredoxin oxidoreductase delta subunit: CHITON_0669; 2-oxoglutarate/2-oxoacid ferredoxin oxidoreductase subunit alpha: CHITON_1892, CHITON_1895; 2-oxoglutarate/2-oxoacid ferredoxin oxidoreductase subunit beta: CHITON_1891, CHITON_1894; 2-oxoisovalerate/pyruvate ferredoxin oxidoreductase gamma subunit: CHITON_0665.
Step 2: Pyruvate <=> Phosphoenolpyruvate. ATP + Pyruvate + H2O <=> AMP + Phosphoenolpyruvate + Orthophosphate (R00199, EC 2.7.9.2). Catalysed by pyruvate, water dikinase: CHITON_0228.
Step 3: Phosphoenolpyruvate <=> Oxaloacetate. Orthophosphate + Oxaloacetate <=> H2O + Phosphoenolpyruvate + CO2 (R00345, EC 4.1.1.31). Catalysed by phosphoenolpyruvate carboxylase: CHITON_0092.
Alternative to steps 2-3: Pyruvate <=> Oxaloacetate. ATP + Pyruvate + HCO3- <=> ADP + Orthophosphate + Oxaloacetate (R00344, EC 6.4.1.1). Catalysed by pyruvate carboxylase subunit B: CHITON_1444.
Step 4: Oxaloacetate <=> (S)-Malate. Reaction R00342. No gene is listed for this step.
Step 5: (S)-Malate <=> Fumarate. (S)-Malate <=> Fumarate + H2O (R01082, EC 4.2.1.2). Catalysed by fumarate hydratase subunit alpha: Fumarate hydratase class I (CHITON_1917); fumarate hydratase subunit beta: Fumarate hydratase class I (CHITON_1918).
Step 6: Fumarate <=> Succinate. Reaction R02164 or R00402. No gene is listed for this step.
Step 7: Succinate <=> Succinyl-CoA. Reaction R00405. No gene is listed for this step.
Step 8: Succinyl-CoA <=> 2-Oxoglutarate. 2 Reduced ferredoxin + Succinyl-CoA + CO2 + 2 H+ <=> 2 Oxidized ferredoxin + 2-Oxoglutarate + CoA (R01197, EC 1.2.7.11, 1.2.7.3). Catalysed by 2-oxoglutarate/2-oxoacid ferredoxin oxidoreductase subunit alpha: CHITON_1892, CHITON_1895; 2-oxoglutarate/2-oxoacid ferredoxin oxidoreductase subunit beta: CHITON_1891, CHITON_1894; 2-oxoglutarate ferredoxin oxidoreductase subunit delta: CHITON_1896; 2-oxoglutarate ferredoxin oxidoreductase subunit gamma: CHITON_1890, CHITON_1893.
Step 9: 2-Oxoglutarate <=> Isocitrate. Isocitrate + NADP+ <=> 2-Oxoglutarate + CO2 + NADPH + H+ (R00267, EC 1.1.1.42). Catalysed by isocitrate dehydrogenase: CHITON_0509.
Step 10: Isocitrate <=> cis-Aconitate. Isocitrate <=> cis-Aconitate + H2O (R01900, EC 4.2.1.3). Catalysed by aconitate hydratase A / 2-methylisocitrate dehydratase: CHITON_0510.
Step 11: cis-Aconitate <=> Citrate. Citrate <=> cis-Aconitate + H2O (R01325, EC 4.2.1.3). Catalysed by aconitate hydratase A / 2-methylisocitrate dehydratase: CHITON_0510.
Step 12: Citrate <=> (3S)-Citryl-CoA. Reaction R01322. No gene is listed for this step.
Step 13: (3S)-Citryl-CoA <=> Oxaloacetate + Acetyl-CoA. Reaction R00354. No gene is listed for this step.

[Further reactions]
(S)-Methylmalonyl-CoA <=> (R)-Methylmalonyl-CoA. (R)-Methylmalonyl-CoA <=> (S)-Methylmalonyl-CoA (R02765, EC 5.1.99.1). Catalysed by methylmalonyl-CoA/ethylmalonyl-CoA epimerase: CHITON_0252.
(R)-Methylmalonyl-CoA <=> Succinyl-CoA (R00833, EC 5.4.99.2). Catalysed by methylmalonyl-CoA mutase, N-terminal domain: CHITON_1606; methylmalonyl-CoA mutase, C-terminal domain: CHITON_0254.
Acetoacetyl-CoA <=> Acetyl-CoA. 2 Acetyl-CoA <=> CoA + Acetoacetyl-CoA (R00238, EC 2.3.1.9). Catalysed by acetyl-CoA C-acetyltransferase: CHITON_0663.
Homoisocitrate <=> 2-Oxoadipate. Homoisocitrate + NAD+ <=> 2-Oxoadipate + CO2 + NADH + H+ (R01934, EC 1.1.1.286). Catalysed by isocitrate--homoisocitrate dehydrogenase: CHITON_1981.
(2S)-Ethylmalonyl-CoA <=> (2R)-Ethylmalonyl-CoA (R09979, EC 5.1.99.1). Catalysed by methylmalonyl-CoA/ethylmalonyl-CoA epimerase: CHITON_0252.
Oxaloacetate + Acetyl-CoA <=> Citrate. Citrate + CoA <=> Acetyl-CoA + H2O + Oxaloacetate (R00351, EC 2.3.3.5). Catalysed by 2-methylcitrate synthase: CHITON_0508.
Isocitrate <=> Oxalosuccinate. Isocitrate + NADP+ <=> Oxalosuccinate + NADPH + H+ (R01899, EC 1.1.1.42). Catalysed by isocitrate dehydrogenase: CHITON_0509.
Oxalosuccinate <=> 2-Oxoglutarate. Oxalosuccinate <=> 2-Oxoglutarate + CO2 (R00268, EC 1.1.1.42). Catalysed by isocitrate dehydrogenase: CHITON_0509.
2-Oxoglutarate <=> L-Glutamate. L-Glutamate + NADP+ + H2O <=> 2-Oxoglutarate + Ammonia + NADPH + H+ (R00248, EC 1.4.1.13, 1.4.1.3). Catalysed by glutamate dehydrogenase (NAD(P)+): CHITON_1829; glutamate synthase (NADPH) small chain: CHITON_0015, CHITON_0794, CHITON_2095.
Glycine <=> L-Serine. 5,10-Methylenetetrahydrofolate + Glycine + H2O <=> Tetrahydrofolate + L-Serine (R00945, EC 2.1.2.1). Catalysed by glycine hydroxymethyltransferase: CHITON_1885.
Hydroxypyruvate <=> D-Glycerate. D-Glycerate + NAD+ <=> Hydroxypyruvate + NADH + H+ (R01388, EC 1.1.1.26). Catalysed by glyoxylate reductase: CHITON_1331, CHITON_1394.
D-Glycerate <=> 2-Phospho-D-glycerate. D-Glycerate + ATP <=> 2-Phospho-D-glycerate + ADP (R08572, EC 2.7.1.165). Catalysed by glycerate 2-kinase: CHITON_0572.
2-Phospho-D-glycerate <=> Phosphoenolpyruvate. 2-Phospho-D-glycerate <=> Phosphoenolpyruvate + H2O (R00658, EC 4.2.1.11). Catalysed by enolase 1/2/3: CHITON_0436, CHITON_1864.
D-Fructose 6-phosphate <=> alpha-D-Glucose 6-phosphate. alpha-D-Glucose 6-phosphate <=> D-Fructose 6-phosphate (R13199, EC 5.3.1.9). Catalysed by glucose-6-phosphate isomerase, archaeal: CHITON_0418.
alpha-D-Glucose 6-phosphate <=> beta-D-Glucose 6-phosphate (R02739, EC 5.3.1.9). Catalysed by glucose-6-phosphate isomerase, archaeal: CHITON_0418.
Coenzyme M 7-mercaptoheptanoylthreonine-phosphate heterodisulfide <=> Coenzyme B + Coenzyme M. Coenzyme B + Coenzyme M + 2 Reduced ferredoxin + 2 CO2 + 2 H+ <=> Coenzyme M 7-mercaptoheptanoylthreonine-phosphate heterodisulfide + 2 Oxidized ferredoxin + 2 Formate (R11944, EC 1.8.98.6). Catalysed by formate dehydrogenase (coenzyme F420) alpha subunit: CHITON_0827, CHITON_1559.
Maleic acid <=> Fumarate (R01087, EC 5.2.1.1). Catalysed by maleate isomerase: CHITON_1459.
D-Glyceraldehyde <=> D-Glycerate. D-Glyceraldehyde + H2O + Oxidized ferredoxin <=> D-Glycerate + H+ + Reduced ferredoxin (R08571, EC 1.2.7.5). Catalysed by aldehyde:ferredoxin oxidoreductase: CHITON_0108, CHITON_0997, CHITON_1497.
L-Aspartate <=> 4-Phospho-L-aspartate. ATP + L-Aspartate <=> ADP + 4-Phospho-L-aspartate (R00480, EC 2.7.2.4). Catalysed by aspartate kinase: CHITON_0912, CHITON_0913.
4-Phospho-L-aspartate <=> L-Aspartate 4-semialdehyde. L-Aspartate 4-semialdehyde + Orthophosphate + NADP+ <=> 4-Phospho-L-aspartate + NADPH + H+ (R02291, EC 1.2.1.11). Catalysed by aspartate-semialdehyde dehydrogenase: CHITON_0909.
L-Xylulose 5-phosphate <=> L-Ribulose 5-phosphate. L-Ribulose 5-phosphate <=> L-Xylulose 5-phosphate (R03244, EC 5.1.3.22). Catalysed by L-ribulose-5-phosphate 3-epimerase: CHITON_0801.
3'-Phosphoadenylyl sulfate <=> Sulfite. Thioredoxin + 3'-Phosphoadenylyl sulfate <=> Thioredoxin disulfide + Sulfite + Adenosine 3',5'-bisphosphate (R02021, EC 1.8.4.8). Catalysed by phosphoadenosine phosphosulfate reductase: CHITON_0248.
(Z)-But-2-ene-1,2,3-tricarboxylate <=> (2S,3R)-3-Hydroxybutane-1,2,3-tricarboxylate. (2S,3R)-3-Hydroxybutane-1,2,3-tricarboxylate <=> (Z)-But-2-ene-1,2,3-tricarboxylate + H2O (R04425, EC 4.2.1.99). Catalysed by aconitate hydratase A / 2-methylisocitrate dehydratase: CHITON_0510.
Acetate <=> Acetyl-CoA. ATP + Acetate + CoA <=> ADP + Acetyl-CoA + Orthophosphate (R00229, EC 6.2.1.13). Catalysed by acetate---CoA ligase (ADP-forming) subunit alpha: CHITON_0450, CHITON_1237, CHITON_1746, CHITON_2077; acetate---CoA ligase (ADP-forming) subunit beta: CHITON_2025, CHITON_2076.
Glycolate <=> Glyoxylate. Glycolate + NAD+ <=> Glyoxylate + NADH + H+ (R00717, EC 1.1.1.26). Catalysed by glyoxylate reductase: CHITON_1331, CHITON_1394.
Pyruvate <=> Phosphoenolpyruvate. ATP + Pyruvate <=> ADP + Phosphoenolpyruvate (R00200, EC 2.7.1.40). Catalysed by pyruvate kinase: CHITON_0622.
Oxaloacetate <=> Phosphoenolpyruvate. GTP + Oxaloacetate <=> GDP + Phosphoenolpyruvate + CO2 (R00431, EC 4.1.1.32). Catalysed by phosphoenolpyruvate carboxykinase (GTP): CHITON_0423.
Oxaloacetate <=> Phosphoenolpyruvate. ITP + Oxaloacetate <=> IDP + Phosphoenolpyruvate + CO2 (R00726, EC 4.1.1.32). Catalysed by phosphoenolpyruvate carboxykinase (GTP): CHITON_0423.
L-Glutamate <=> L-Glutamine. 2 L-Glutamate + NADP+ <=> L-Glutamine + 2-Oxoglutarate + NADPH + H+ (R00114, EC 1.4.1.13). Catalysed by glutamate synthase (NADPH) small chain: CHITON_0015, CHITON_0794, CHITON_2095.
L-Glutamate <=> 2-Oxoglutarate. L-Glutamate + NAD+ + H2O <=> 2-Oxoglutarate + Ammonia + NADH + H+ (R00243, EC 1.4.1.3). Catalysed by glutamate dehydrogenase (NAD(P)+): CHITON_1829.
4-Aminobutanoate <=> Succinate semialdehyde. 4-Aminobutanoate + 2-Oxoglutarate <=> Succinate semialdehyde + L-Glutamate (R01648, EC 2.6.1.19). Catalysed by 4-aminobutyrate aminotransferase: CHITON_1217, CHITON_1656, CHITON_1715.
L-Glutamate <=> L-Glutamyl-tRNA(Glu). tRNA(Glu) + L-Glutamate + ATP <=> L-Glutamyl-tRNA(Glu) + Diphosphate + AMP (R05578, EC 6.1.1.17). Catalysed by glutamyl-tRNA synthetase: CHITON_1924.
Isocitrate <=> 2-Oxoglutarate. Isocitrate + NAD+ <=> 2-Oxoglutarate + CO2 + NADH + H+ (R00709, EC 1.1.1.286). Catalysed by isocitrate--homoisocitrate dehydrogenase: CHITON_1981.
3-Phospho-D-glycerate <=> 3-Phosphonooxypyruvate. 3-Phospho-D-glycerate + NAD+ <=> 3-Phosphonooxypyruvate + NADH + H+ (R01513, EC 1.1.1.95). Catalysed by D-3-phosphoglycerate dehydrogenase / 2-oxoglutarate reductase: CHITON_1682.
D-Glyceraldehyde 3-phosphate <=> 3-Phospho-D-glycerate. D-Glyceraldehyde 3-phosphate + H2O + 2 Oxidized ferredoxin <=> 3-Phospho-D-glycerate + 2 H+ + 2 Reduced ferredoxin (R07159, EC 1.2.7.6). Catalysed by glyceraldehyde-3-phosphate dehydrogenase (ferredoxin): CHITON_1291.
D-Fructose 6-phosphate <=> D-Fructose 1,6-bisphosphate. ADP + D-Fructose 6-phosphate <=> AMP + D-Fructose 1,6-bisphosphate (R05805, EC 2.7.1.146). Catalysed by ADP-dependent phosphofructokinase/glucokinase: CHITON_1323, CHITON_1878.
D-Ribose 5-phosphate <=> 5-Phospho-alpha-D-ribose 1-diphosphate. ATP + D-Ribose 5-phosphate <=> AMP + 5-Phospho-alpha-D-ribose 1-diphosphate (R01049, EC 2.7.6.1). Catalysed by ribose-phosphate pyrophosphokinase: CHITON_0453.
Glutaconyl-1-CoA <=> Crotonoyl-CoA. Glutaconyl-1-CoA <=> Crotonoyl-CoA + CO2 (R03028, EC 1.3.8.6, 7.2.4.5). Catalysed by carboxybiotin decarboxylase: CHITON_1092; glutaconyl-CoA/methylmalonyl-CoA decarboxylase subunit gamma: CHITON_1091; glutaconyl-CoA/methylmalonyl-CoA decarboxylase subunit delta: CHITON_1090.
L-Serine <=> 5,10-Methylenetetrahydromethanopterin. L-Serine + 5,6,7,8-Tetrahydromethanopterin <=> 5,10-Methylenetetrahydromethanopterin + Glycine + H2O (R09099, EC 2.1.2.1). Catalysed by glycine hydroxymethyltransferase: CHITON_1885.
2-Phospho-D-glycerate <=> 3-Phospho-D-glycerate (R01518, EC 5.4.2.12). Catalysed by 2,3-bisphosphoglycerate-independent phosphoglycerate mutase: CHITON_0124.
alpha-D-Glucose 6-phosphate <=> beta-D-Fructose 6-phosphate (R02740, EC 5.3.1.9). Catalysed by glucose-6-phosphate isomerase, archaeal: CHITON_0418.
4-Hydroxybenzoate <=> Phenol. 4-Hydroxybenzoate <=> Phenol + CO2 (R01238, EC 4.1.1.61). Catalysed by flavin prenyltransferase: CHITON_0976.
Formate <=> CO2. Formate + NAD+ <=> H+ + CO2 + NADH (R00519, EC 1.17.1.9). Catalysed by formate dehydrogenase iron-sulfur subunit: CHITON_0828.
Formate <=> CO2. Formate + Coenzyme F420 <=> CO2 + Reduced coenzyme F420 (R10797, EC 1.17.98.3). Catalysed by formate dehydrogenase (coenzyme F420) alpha subunit: CHITON_0827, CHITON_1559.
Ammonia <=> L-Glutamine. ATP + L-Glutamate + Ammonia <=> ADP + Orthophosphate + L-Glutamine (R00253, EC 6.3.1.2). Catalysed by glutamine synthetase: CHITON_1318.
Acrylic acid <=> Acrylamide. Acrylic acid + Ammonia <=> Acrylamide + H2O (R05551, EC 3.5.1.4). Catalysed by amidase: CHITON_0749.
O-Succinyl-L-homoserine + Hydrogen sulfide <=> L-Homocysteine + Succinate (R01288, EC 2.5.1.48). Catalysed by cystathionine gamma-synthase: CHITON_1026.
Polysulfide <=> Polysulfide + Hydrogen sulfide. Hydrogen + Polysulfide(n) <=> Hydrogen sulfide + Polysulfide(n-1) (R10390, EC 1.12.98.4). Catalysed by sulfhydrogenase subunit alpha: CHITON_0950, CHITON_1020; sulfhydrogenase subunit delta: CHITON_0949, CHITON_1019; sulfhydrogenase subunit gamma (sulfur reductase): CHITON_0948, CHITON_1018; sulfhydrogenase subunit beta (sulfur reductase): CHITON_0947, CHITON_1017.
Hydrogen sulfide <=> Sulfur. Hydrogen sulfide + NAD+ <=> Sulfur + NADH + H+ (R10419, EC 1.8.1.18). Catalysed by CoA-dependent NAD(P)H sulfur oxidoreductase: CHITON_0620.
Hydrogen sulfide <=> Sulfur. Hydrogen sulfide + NADP+ <=> Sulfur + NADPH + H+ (R10438, EC 1.8.1.18). Catalysed by CoA-dependent NAD(P)H sulfur oxidoreductase: CHITON_0620.
Carbamoyl phosphate <=> Ammonia + CO2. ATP + Ammonia + HCO3- <=> ADP + Carbamoyl phosphate + H2O (R00150, EC 2.7.2.2). Catalysed by carbamate kinase: CHITON_1095.
D-Glucose 1-phosphate <=> UDP-glucose. UTP + D-Glucose 1-phosphate <=> Diphosphate + UDP-glucose (R00289, EC 2.7.7.9). Catalysed by UTP--glucose-1-phosphate uridylyltransferase: CHITON_0515.
UDP-glucose <=> UDP-glucuronate. UDP-glucose + H2O + 2 NAD+ <=> UDP-glucuronate + 2 NADH + 2 H+ (R00286, EC 1.1.1.22). Catalysed by UDPglucose 6-dehydrogenase: CHITON_0514.
O-Phospho-L-serine <=> L-Serine. O-Phospho-L-serine + H2O <=> L-Serine + Orthophosphate (R00582, EC 3.1.3.3). Catalysed by phosphoserine phosphatase: CHITON_0025.
D-Fructose 1-phosphate <=> Glycerone phosphate. D-Fructose 1-phosphate <=> Glycerone phosphate + D-Glyceraldehyde (R02568, EC 4.1.2.13). Catalysed by fructose 1,6-bisphosphate aldolase/phosphatase: CHITON_1246; fructose-bisphosphate aldolase, class I: CHITON_0237.
beta-D-Glucose <=> beta-D-Glucose 6-phosphate. beta-D-Glucose + ADP <=> beta-D-Glucose 6-phosphate + AMP (R09086, EC 2.7.1.147). Catalysed by ADP-dependent phosphofructokinase/glucokinase: CHITON_1323, CHITON_1878.
alpha-D-Glucose <=> alpha-D-Glucose 6-phosphate. alpha-D-Glucose + ADP <=> alpha-D-Glucose 6-phosphate + AMP (R09085, EC 2.7.1.147). Catalysed by ADP-dependent phosphofructokinase/glucokinase: CHITON_1323, CHITON_1878.
D-Glucose 1-phosphate <=> alpha-D-Glucose 6-phosphate (R00959, EC 5.4.2.2). Catalysed by phosphomannomutase / phosphoglucomutase: CHITON_0966.
Benzoyl phosphate <=> Benzoate. Benzoyl phosphate + H2O <=> Benzoate + Orthophosphate (R01421, EC 3.6.1.7). Catalysed by acylphosphatase: CHITON_0499.
L-Homoserine <=> O-Phospho-L-homoserine. ATP + L-Homoserine <=> ADP + O-Phospho-L-homoserine (R01771, EC 2.7.1.39). Catalysed by homoserine kinase: CHITON_0911.
O-Phospho-L-homoserine <=> L-Threonine. O-Phospho-L-homoserine + H2O <=> L-Threonine + Orthophosphate (R01466, EC 4.2.3.1). Catalysed by threonine synthase: CHITON_0910, CHITON_1670, CHITON_1862.
L-Homoserine <=> L-Aspartate 4-semialdehyde. L-Homoserine + NAD+ <=> L-Aspartate 4-semialdehyde + NADH + H+ (R01773, EC 1.1.1.3). Catalysed by homoserine dehydrogenase: CHITON_0756.
L-Homoserine <=> L-Aspartate 4-semialdehyde. L-Homoserine + NADP+ <=> L-Aspartate 4-semialdehyde + NADPH + H+ (R01775, EC 1.1.1.3). Catalysed by homoserine dehydrogenase: CHITON_0756.
N-Succinyl-LL-2,6-diaminoheptanedioate <=> LL-2,6-Diaminoheptanedioate. N-Succinyl-LL-2,6-diaminoheptanedioate + H2O <=> Succinate + LL-2,6-Diaminoheptanedioate (R02734, EC 3.5.1.18). Catalysed by succinyl-diaminopimelate desuccinylase: CHITON_0767.
L-Fuculose 1-phosphate <=> (S)-Lactaldehyde + Glycerone phosphate. L-Fuculose 1-phosphate <=> Glycerone phosphate + (S)-Lactaldehyde (R02262, EC 4.1.2.17). Catalysed by L-fuculose-phosphate aldolase: CHITON_0326.
Chloroacetic acid <=> Glycolate. Chloroacetic acid + H2O <=> Glycolate + Hydrochloric acid (R05287, EC 3.8.1.2). Catalysed by 2-haloacid dehalogenase: Putative FMN hydrolase (CHITON_1290).
2-Phenylacetamide <=> Phenylacetic acid. 2-Phenylacetamide + H2O <=> Phenylacetic acid + Ammonia (R02540, EC 3.5.1.4). Catalysed by amidase: CHITON_0749.
Benzamide <=> Benzoate. Benzamide + H2O <=> Benzoate + Ammonia (R05590, EC 3.5.1.4). Catalysed by amidase: CHITON_0749.
2,4-Diamino-6-nitrotoluene <=> 2,4-Diamino-6-hydroxylaminotoluene (R08034, EC 1.2.7.1). Catalysed by pyruvate ferredoxin oxidoreductase alpha subunit: CHITON_0670; pyruvate ferredoxin oxidoreductase beta subunit: CHITON_0671; pyruvate ferredoxin oxidoreductase delta subunit: CHITON_0669; 2-oxoisovalerate/pyruvate ferredoxin oxidoreductase gamma subunit: CHITON_0665.

The pathway described above: Microbial metabolism in diverse environments - Thermococcus chitonophagus
KEGG pathway tch01120
Class: Pathway map

[Modules complete in this genome]
Sulfur reduction, sulfur => sulfide (M00986)
